Fructose and mannose metabolism - Streptococcus pneumoniae OXC141 (serotype 3)
KEGG pathway snx00051
Organism: Streptococcus pneumoniae OXC141 (serotype 3) (Prokaryotes > Bacteria > Bacilli > Streptococcus)
Derived from the reference map by orthology, which does not show that the pathway is active here.
Class: Metabolism > Carbohydrate metabolism

## Reactions
  D-Fructose 6-phosphate <=> D-Mannose 6-phosphate. D-Mannose 6-phosphate <=> D-Fructose 6-phosphate (R00772, EC 5.3.1.8). Catalysed by mannose-6-phosphate isomerase: pmi (SPNOXC06670).
  D-Fructose => D-Fructose 6-phosphate. ATP + D-Fructose <=> ADP + D-Fructose 6-phosphate (R00760, EC 2.7.1.4). Catalysed by fructokinase: scrK (SPNOXC15140).
  D-Fructose 6-phosphate => D-Fructose 1,6-bisphosphate. ATP + D-Fructose 6-phosphate <=> ADP + D-Fructose 1,6-bisphosphate (R00756, EC 2.7.1.11). Catalysed by 6-phosphofructokinase 1: pfk (SPNOXC08040).
  D-Fructose 1,6-bisphosphate <=> D-Glyceraldehyde 3-phosphate. D-Fructose 1,6-bisphosphate <=> Glycerone phosphate + D-Glyceraldehyde 3-phosphate (R01068, EC 4.1.2.13). Catalysed by fructose-bisphosphate aldolase, class II: fba (SPNOXC05520).
  D-Glyceraldehyde 3-phosphate <=> Glycerone phosphate (R01015, EC 5.3.1.1). Catalysed by triosephosphate isomerase (TIM): tpi (SPNOXC13830).
  D-Fructose 1-phosphate <=> Glycerone phosphate + D-Glyceraldehyde (R02568, EC 4.1.2.13). Catalysed by fructose-bisphosphate aldolase, class II: fba.
  D-Fructose 1-phosphate => D-Fructose 1,6-bisphosphate. ATP + D-Fructose 1-phosphate <=> ADP + D-Fructose 1,6-bisphosphate (R13203, EC 2.7.1.56). Catalysed by 1-phosphofructokinase: fruK (SPNOXC07850).
  D-Fructose => D-Fructose 1-phosphate. Protein N(pi)-phospho-L-histidine + D-Fructose <=> Protein histidine + D-Fructose 1-phosphate (R03232, EC 2.7.1.202). Catalysed by fructose PTS system EIIA component: SPNOXC14230; fructose PTS system EIIB component: SPNOXC14220; fructose PTS system EIIBC or EIIC component: fruA (SPNOXC07860), SPNOXC14210.
  D-Mannose => D-Mannose 6-phosphate. Protein N(pi)-phospho-L-histidine + D-Mannose <=> Protein histidine + D-Mannose 6-phosphate (R02630, EC 2.7.1.191). Catalysed by mannose PTS system EIIA component: SPNOXC01010; mannose PTS system EIIAB component: manL (SPNOXC03020); mannose PTS system EIIC component: SPNOXC00990, manM (SPNOXC03010); mannose PTS system EIID component: SPNOXC01000, manN (SPNOXC03000).
  L-Rhamnulose => L-Rhamnulose 1-phosphate. ATP + L-Rhamnulose <=> ADP + L-Rhamnulose 1-phosphate (R03014, EC 2.7.1.5). Catalysed by rhamnulokinase: fucK (SPNOXC19120).
  L-Fucose <=> L-Fuculose (R03163, EC 5.3.1.25, 5.3.1.3). Catalysed by L-fucose/D-arabinose isomerase: fucI (SPNOXC19030).
  L-Fuculose 1-phosphate => (S)-Lactaldehyde + Glycerone phosphate. L-Fuculose 1-phosphate <=> Glycerone phosphate + (S)-Lactaldehyde (R02262, EC 4.1.2.17). Catalysed by L-fuculose-phosphate aldolase: SPNOXC19040.
  D-Allulose 6-phosphate <=> D-Fructose 6-phosphate (R09031, EC 5.1.3.-). Catalysed by D-allulose-6-phosphate 3-epimerase: SPNOXC14200.

## Compounds on the reference map, across all species
D-Fructose 6-phosphate; D-Fructose; GDP-mannose; Glycerone phosphate; D-Glyceraldehyde 3-phosphate; D-Mannose; (S)-Lactate; L-Sorbose; alpha-D-Glucose; D-Mannose 6-phosphate; GDP-L-fucose; D-Fructose 1,6-bisphosphate; Mannitol; (S)-Lactaldehyde; Mannan; L-Rhamnose; D-Glyceraldehyde; D-Mannose 1-phosphate; D-Mannitol 1-phosphate; beta-D-Fructose 2,6-bisphosphate; D-Sorbitol; L-Rhamnulose; GDP-D-mannuronate; L-Fucose; D-Fructose 1-phosphate; Sorbitol 6-phosphate; L-Fuculose 1-phosphate; L-Rhamnulose 1-phosphate; GDP-4-dehydro-6-deoxy-D-mannose; Fructan; D-Allose; L-Fuconate; L-Fuculose; (Alginate)n; L-Rhamnonate; L-Rhamnofuranose; 1,4-beta-D-Mannan; Sorbose 1-phosphate; D-Allose 6-phosphate; GDP-6-deoxy-D-talose; L-Fucose 1-phosphate; L-Rhamnono-1,4-lactone; GDP-6-deoxy-D-mannose; beta-D-Fructose 2-phosphate; 2-Dehydro-3-deoxy-L-fuconate; 2-Dehydro-3-deoxy-L-rhamnonate; (beta-D-Mannuronate)n; Oligouronide with 4-deoxy-alpha-L-erythro-hex-4-enopyranuronosyl group; ADP-mannose; 2-(alpha-D-Mannosyl)-3-phosphoglycerate; 2-O-(alpha-D-Mannosyl)-D-glycerate; L-Fucono-1,5-lactone; D-Allulose 6-phosphate; 2,4-Diketo-3-deoxy-L-fuconate; beta-L-Fucopyranose

## Related pathways
  Glycolysis / Gluconeogenesis; Galactose metabolism; Ascorbate and aldarate metabolism; Amino sugar and nucleotide sugar metabolism; Pyruvate metabolism
